KG4_re.fbamodel (YunliEricHsieh/IMIC): Pantothenate and CoA biosynthesis
Organism: an organism or community that the file does not name
11 reactions and 8 genes.
The model file names no subsystems; reactions are grouped by the subsystem or pathway that their identifiers have in BiGG, VMH, KEGG or MetaCyc, so a group may be only a fragment of its pathway.

- CoA + apo-ACP ⇌ Adenosine 3-5-bisphosphate + ACP in the cytosol. CoA:apo-[acyl-carrier-protein] pantetheinephosphotransferase (EC 2.7.8.7, 2.7.8.-), encoded by gene-HLX46_RS01915.
- ATP + PAN → ADP + H+ + 4-phosphopantothenate in the cytosol. ATP:pantothenate 4'-phosphotransferase (EC 2.7.1.33), encoded by gene-HLX46_RS04425.
- CTP + L-Cysteine + 4-phosphopantothenate → PPi + CMP + 2 H+ + (R)-4'-Phosphopantothenoyl-L-cysteine in the cytosol. (R)-4'-Phosphopantothenate:L-cysteine ligase (EC 6.3.2.5), encoded by gene-HLX46_RS07715.
- H+ + (R)-4'-Phosphopantothenoyl-L-cysteine → CO2 + Phosphopantetheine in the cytosol. N-[(R)-4'-Phosphopantothenoyl]-L-cysteine carboxy-lyase (EC 4.1.1.36), encoded by gene-HLX46_RS07715.
- ATP + Phosphopantetheine → PPi + Dephospho-CoA in the cytosol. ATP:pantetheine-4'-phosphate adenylyltransferase (EC 2.7.7.3), encoded by gene-HLX46_RS10890.
- ATP + Dephospho-CoA → ADP + CoA + H+ in the cytosol. ATP:dephospho-CoA 3'-phosphotransferase (EC 2.7.1.24), encoded by gene-HLX46_RS09855.
- ATP + L-Cysteine + 4-phosphopantothenate → PPi + AMP + 2 H+ + (R)-4'-Phosphopantothenoyl-L-cysteine in the cytosol. (R)-4'-Phosphopantothenate:L-cysteine ligase (EC 6.3.2.5, 6.3.2.51), encoded by gene-HLX46_RS07715.
- ATP + Pantetheine → ADP + H+ + Phosphopantetheine in the cytosol. ATP:pantothenate 4'-phosphotransferase (EC 2.7.1.33, 2.7.1.34), encoded by gene-HLX46_RS04425.
- NADPH + H+ + ALCTT ⇌ NADP + 2,3-Dihydroxy-isovalerate in the cytosol. 2,3-Dihydroxy-3-methylbutanoate:NADP+ oxidoreductase (isomerizing) (EC 1.1.1.86), encoded by gene-HLX46_RS13350.
- 2,3-Dihydroxy-isovalerate → H2O + 3-Methyl-2-oxobutanoate in the cytosol. 2,3-Dihydroxy-3-methylbutanoate hydro-lyase (EC 4.2.1.9), encoded by gene-HLX46_RS12505.
- H2O + 3-Methyl-2-oxobutanoate + 5-10-Methylenetetrahydrofolate ⇌ Tetrahydrofolate + 2-Dehydropantoate in the cytosol. 5,10-Methylenetetrahydrofolate:3-methyl-2-oxobutanoate hydroxymethyltransferase (EC 2.1.2.11), encoded by gene-HLX46_RS12960.